# Cardiolipin Biosynthesis CL(a-13:0/i-15:0/a-13:0/i-18:0) (SMP0046252, PW047158)

Organism: Homo sapiens
Category: Disease

## Description
Cardiolipin (CL) is an important component of the inner mitochondrial membrane where it constitutes about 20% of the total lipid composition. It is essential for the optimal function of numerous enzymes that are involved in mitochondrial energy metabolism. (Wikipedia) Cardiolipin biosynthesis occurs mainly in the mitochondria, but there also exists an alternative synthesis route for CDP-diacylglycerol that takes place in the endoplasmic reticulum. This second route may supplement this pathway. All membrane-localized enzymes are coloured dark green in the image. First, dihydroxyacetone phosphate (or glycerone phosphate) from glycolysis is used by the cytosolic enzyme glycerol-3-phosphate dehydrogenase [NAD(+)] to synthesize sn-glycerol 3-phosphate. Second, the mitochondrial outer membrane enzyme glycerol-3-phosphate acyltransferase esterifies an acyl-group to the sn-1 position of sn-glycerol 3-phosphate to form 1-acyl-sn-glycerol 3-phosphate (lysophosphatidic acid or LPA). Third, the enzyme 1-acyl-sn-glycerol-3-phosphate acyltransferase converts LPA into phosphatidic acid (PA or 1,2-diacyl-sn-glycerol 3-phosphate) by esterifying an acyl-group to the sn-2 position of the glycerol backbone. PA is then transferred to the inner mitochondrial membrane to continue cardiolipin synthesis. Fourth, magnesium-dependent phosphatidate cytidylyltransferase catalyzes the conversion of PA into CDP-diacylglycerol. Fifth, CDP-diacylglycerol--glycerol-3-phosphate 3-phosphatidyltransferase synthesizes phosphatidylglycerophosphate (PGP). Sixth, phosphatidylglycerophosphatase and protein-tyrosine phosphatase dephosphorylates PGP to form phosphatidylglycerol (PG). Last, cardiolipin synthase catalyzes the synthesis of cardiolipin by transferring a phosphatidyl group from a second CDP-diacylglycerol to PG. It requires a divalent metal cation cofactor. Newly synthesized cardiolipins undergo remodeling, a process carried out by the enzyme tafazzin. A mutated tafazzin gene disrupts this post-synthetic remodeling and causes Barth syndrome (BTHS), an X-linked human disease (PMID: 16973164). BTHS patients seem to lack acyl specificity and consequently, many potential cardiolipin species can exist (PMID: 16226238).

## Reactions
1. NADH + Dihydroxyacetone phosphate + Hydrogen Ion => NAD + Glycerol 3-phosphate; enzyme: Glycerol-3-phosphate dehydrogenase [NAD(+)], cytoplasmic (GPD1)
2. Anteisotridecanoyl-CoA + Glycerol 3-phosphate => Coenzyme A + LPA(a-13:0/0:0); enzyme: Glycerol-3-phosphate acyltransferase 1, mitochondrial (GPAM)
3. Isopentadecanoyl-CoA + LPA(a-13:0/0:0) => Coenzyme A + PA(a-13:0/i-15:0); enzyme: 1-acyl-sn-glycerol-3-phosphate acyltransferase epsilon (AGPAT5)
4. Cytidine triphosphate + PA(a-13:0/i-15:0) => CDP-DG(a-13:0/i-15:0) + Pyrophosphate; enzyme: Phosphatidate cytidylyltransferase 2 (CDS2); EC 2.7.7.41
5. CDP-DG(a-13:0/i-15:0) + Glycerol 3-phosphate => Cytidine monophosphate + PGP(a-13:0/i-15:0); enzyme: CDP-diacylglycerol--glycerol-3-phosphate 3-phosphatidyltransferase, mitochondrial (PGS1); EC 2.7.8.5
6. Water + PGP(a-13:0/i-15:0) => PG(a-13:0/i-15:0) + Phosphate; enzyme: Phosphatidylglycerophosphatase and protein-tyrosine phosphatase 1 (PTPMT1)
7. CDP-DG(a-13:0/i-18:0) + PG(a-13:0/i-15:0) => CL(a-13:0/i-15:0/a-13:0/i-18:0) + Cytidine monophosphate; enzyme: Cardiolipin synthase (CRLS1)

## Linked pathways
Glycolysis via Dihydroxyacetone phosphate

## Proteins
Phosphatidate cytidylyltransferase 2 (CDS2, O95674); Cardiolipin synthase (CRLS1, Q9UJA2); CDP-diacylglycerol--glycerol-3-phosphate 3-phosphatidyltransferase, mitochondrial (PGS1, Q32NB8); Glycerol-3-phosphate acyltransferase 1, mitochondrial (GPAM, Q9HCL2); Glycerol-3-phosphate dehydrogenase [NAD(+)], cytoplasmic (GPD1, P21695); Phosphatidylglycerophosphatase and protein-tyrosine phosphatase 1 (PTPMT1, Q8WUK0); 1-acyl-sn-glycerol-3-phosphate acyltransferase epsilon (AGPAT5, Q9NUQ2)

## Metabolites
Anteisotridecanoyl-CoA; CDP-DG(a-13:0/i-15:0); CDP-DG(a-13:0/i-18:0); CL(a-13:0/i-15:0/a-13:0/i-18:0); Coenzyme A; Cytidine monophosphate; Cytidine triphosphate; Dihydroxyacetone phosphate; Glycerol 3-phosphate; Hydrogen Ion; Isopentadecanoyl-CoA; LPA(a-13:0/0:0); NAD; NADH; PA(a-13:0/i-15:0); PG(a-13:0/i-15:0); PGP(a-13:0/i-15:0); Phosphate; Pyrophosphate; Water

## References
PMID 16678169, PMID 21173190, PMID 22409430, PMID 18238778, PMID 16460752, PMID 24549054, PMID 7772607, PMID 14702039, PMID 17974005